One subsystem of Streptococcus_pyogenes_MGAS6180_SEED_model (yw595/SEED), a genome-scale metabolic model of Streptococcus pyogenes MGAS6180: 3 reactions and 2 genes.
The model file names no subsystems; reactions are grouped by the subsystem or pathway that their identifiers have in BiGG, VMH, KEGG or MetaCyc, so a group may be only a fragment of its pathway.

1. UDP-N-acetylmuramoyl-L-alanyl-D-glutamyl-meso-2,6-, EC 6.3.2.15
   ATP + Ala-Ala + UDP-N-acetylmuramoyl-L-alanyl-D-gamma-glutamyl-meso-2-6-diaminopimelate → ADP + Phosphate + H+ + UDP-N-acetylmuramoyl-L-alanyl-D-glutamyl-6-carboxy-L-lysyl-D-alanyl- D-alanine  (cytosol)
   Genes: peg.1532

2. rxn03012, EC 3.5.99.-
   L-2-Amino-6-oxopimelate → H2O + H+ + tetrahydrodipicolinate  (cytosol)
   Genes: none (spontaneous)

3. meso-2,6-Diaminoheptanedioate carboxy-lyase, EC 4.1.1.20
   H+ + meso-2,6-Diaminopimelate → CO2 + L-Lysine  (cytosol)
   Genes: GAPFILLING

Subsystem: Lysine biosynthesis